Salmonella_4 (cgj-tang/MAMBO_MCMC_run): D-Glutamine and D-glutamate metabolism
Organism: an organism or community that the file does not name
3 reactions and 3 genes.
The model file names no subsystems; reactions are grouped by the subsystem or pathway that their identifiers have in BiGG, VMH, KEGG or MetaCyc, so a group may be only a fragment of its pathway.

1. L-Glutamate racemase, EC 5.1.1.3
   L-Glutamate <=> D-Glutamate  (cytosol_0)
   Genes: kb|g.1630.peg.2137

2. UDP-N-acetylmuramoyl-L-alanine:D-glutamate ligase(ADP-forming), EC 6.3.2.9
   ATP + D-Glutamate + UDP-N-acetylmuramoyl-L-alanine => ADP + Phosphate + H+ + UDP-N-acetylmuramoyl-L-alanyl-D-glutamate  (cytosol_0)
   Genes: kb|g.1630.peg.1373

3. UDP-N-acetylmuramate:L-alanine ligase (ADP-forming), EC 6.3.2.8
   ATP + L-Alanine + UDP-MurNAc => ADP + Phosphate + H+ + UDP-N-acetylmuramoyl-L-alanine  (cytosol_0)
   Genes: kb|g.1630.peg.1014